Gut microbiome atlas model msp_1783: Glycolysis / Gluconeogenesis
Organism: Fusobacterium periodonticum (metagenomic species pangenome msp_1783)
21 reactions.
The model file names no subsystems; reactions are grouped by the subsystem or pathway that their identifiers have in BiGG, VMH, KEGG or MetaCyc, so a group may be only a fragment of its pathway.

reaction | equation | compartment | EC | gene rule | PMID
ATP:oxaloacetate carboxy-lyase (transphosphorylating) | ATP + Oxaloacetate + H+ -> ADP + CO2 + Phosphoenolpyruvate | cytosol | 4.1.1.49 | - | -
ATP:pyruvate O2-phosphotransferase | ADP + Phosphoenolpyruvate -> ATP + Pyruvate | cytosol | 2.7.1.40 | - | -
pyruvate:thiamin diphosphate acetaldehydetransferase | Pyruvate + TPP + H+ -> CO2 + 2-Hydroxyethyl-ThPP | cytosol | 1.2.4.1, 2.2.1.6, 4.1.1.1 | - | -
pyruvate:ferredoxin 2-oxidoreductase (CoA-acetylating) | CoA + Pyruvate + 2 Oxidizedferredoxin -> CO2 + Acetyl-CoA + 2 H+ + 2 Reducedferredoxin | cytosol | 1.2.7.1 | - | -
acetyl-CoA:enzyme N6-(dihydrolipoyl)lysine S-acetyltransferase | Acetyl-CoA + Dihydrolipoamide <-> CoA + S-Acetyldihydrolipoamide | cytosol | 2.3.1.12 | - | -
2-Phospho-D-glycerate hydro-lyase | 2-Phospho-D-glycerate <-> H2O + Phosphoenolpyruvate | cytosol | 4.2.1.11 | - | -
Ethanol:NAD+ oxidoreductase | NAD + Ethanol <-> NADH + H+ + Acetaldehyde | cytosol | 1.1.1.1, 1.1.1.71 | - | -
Acetaldehyde:NAD+ oxidoreductase | H2O + NAD + Acetaldehyde -> NADH + Acetate + 2 H+ | cytosol | 1.2.1.3, 1.2.1.5 | - | -
Acetaldehyde:NADP+ oxidoreductase | H2O + NADP + Acetaldehyde -> NADPH + Acetate + 2 H+ | cytosol | 1.2.1.3, 1.2.1.5, 1.2.1.4 | - | -
alpha-D-Glucose 1-phosphate 1,6-phosphomutase | Glucose-1-phosphate <-> D-glucose-6-phosphate | cytosol | 5.4.2.2, 5.4.2.5 | - | -
alpha-D-Glucose 6-phosphate ketol-isomerase | D-glucose-6-phosphate <-> beta-D-Glucose 6-phosphate | cytosol | 5.1.3.15, 5.3.1.9 | - | -
beta-D-Glucose 6-phosphate ketol-isomerase | beta-D-Glucose 6-phosphate <-> D-fructose-6-phosphate | cytosol | 5.3.1.9 | - | -
D-Glyceraldehyde-3-phosphate ketol-isomerase | Glyceraldehyde3-phosphate <-> Glycerone-phosphate | cytosol | 5.3.1.1 | - | -
D-Glyceraldehyde-3-phosphate:NAD+ oxidoreductase(phosphorylating) | NAD + Phosphate + Glyceraldehyde3-phosphate <-> NADH + 1,3-Bisphospho-D-glycerate | cytosol | 1.2.1.12, 1.2.1.13, 1.2.1.59 | - | -
ATP:3-phospho-D-glycerate 1-phosphotransferase | ADP + 1,3-Bisphospho-D-glycerate -> ATP + H+ + 3-Phosphoglycerate | cytosol | 2.7.2.3 | - | -
2-Phospho-D-glycerate 2,3-phosphomutase | 2-Phospho-D-glycerate <-> 3-Phosphoglycerate | cytosol | 5.4.2.1, 5.4.2.4 | - | -
alpha-D-Glucose 1-epimerase | D-Glucose <-> beta-D-Glucose | cytosol | 5.1.3.3 | - | -
ATP:D-glucose 6-phosphotransferase | ATP + beta-D-Glucose -> ADP + beta-D-Glucose 6-phosphate | cytosol | 2.7.1.1, 2.7.1.2 | - | -
Protein-N(pai)-phosphohistidine:sugar N(pai)-phosphotransferase | D-Glucose + H+ + Protein N-pros-phosphohistidine -> D-glucose-6-phosphate + Protein histidine | cytosol | 2.7.1.69 | - | -
Protein-N(pai)-phosphohistidine:sugar N(pai)-phosphotransferase | H+ + Salicin + Protein N-pros-phosphohistidine -> Salicin-6P + Protein histidine | cytosol | 2.7.1.69 | - | -
Protein-N(pai)-phosphohistidine:sugar N(pai)-phosphotransferase | H+ + Ursin + Protein N-pros-phosphohistidine -> Arbutin-6P + Protein histidine | cytosol | 2.7.1.69 | - | -